2702.462 (emmamglass/bacterialvaginosis_interactions): Valine, leucine and isoleucine degradation
Organism: Gardnerella vaginalis
4 reactions and 3 genes.
The model file names no subsystems; reactions are grouped by the subsystem or pathway that their identifiers have in BiGG, VMH, KEGG or MetaCyc, so a group may be only a fragment of its pathway.
Identifiers like gva:HMPREF0424_0858 are KEGG genes, often of other species, which seem to stand in for this genome's matching genes.

reaction | equation | compartment | EC | gene rule | PMID
Valine Transaminase | L-Valine + 2-Oxoglutarate <=> 3-Methyl-2-oxobutanoate + L-Glutamate | cytosol | 2.6.1.42, 2.6.1.6 | gva:HMPREF0424_0858 | -
Isoleucine Transaminase | L-Isoleucine + 2-Oxoglutarate <=> 3MOP + L-Glutamate | cytosol | 2.6.1.42 | gva:HMPREF0424_0858 | -
BRANCHED-CHAINAMINOTRANSFERLEU-RXN | L-Leucine + 2-Oxoglutarate <=> 4MOP + L-Glutamate | cytosol | 2.6.1.42, 2.6.1.6, 2.6.1.67 | gva:HMPREF0424_0858 | -
Propionyl-Coa Carboxylase | ATP + Propionyl-CoA + H2CO3 => D-methylmalonyl-CoA + ADP + Phosphate + H+ | cytosol | 6.4.1.3 | gvh:HMPREF9231_0304 or gva:HMPREF0424_1199 | -